Microbial metabolism in diverse environments - Caulobacter sp. ErkDOM-YI
KEGG pathway caue01120
Organism: Caulobacter sp. ErkDOM-YI (Prokaryotes > Bacteria > Alphaproteobacteria > Caulobacter)
The steps and any description are KEGG's general ones. This genome's genes are matched to them by orthology.
Only part of this genome's gene assignments is listed here.
Class: Pathway map

## Entner-Doudoroff pathway, glucose-6P => glyceraldehyde-3P + pyruvate (module M00008, partly present)
1. beta-D-Glucose 6-phosphate <=> D-Glucono-1,5-lactone 6-phosphate. beta-D-Glucose 6-phosphate + NADP+ <=> D-Glucono-1,5-lactone 6-phosphate + NADPH + H+ (R02736, EC 1.1.1.363, 1.1.1.49). Catalysed by glucose-6-phosphate 1-dehydrogenase: zwf (ACN2C6_05315).
2. D-Glucono-1,5-lactone 6-phosphate <=> 6-Phospho-D-gluconate. Reaction R02035.
3. 6-Phospho-D-gluconate <=> 2-Dehydro-3-deoxy-6-phospho-D-gluconate. 6-Phospho-D-gluconate <=> 2-Dehydro-3-deoxy-6-phospho-D-gluconate + H2O (R02036, EC 4.2.1.12). Catalysed by phosphogluconate dehydratase: edd (ACN2C6_05325).
4. 2-Dehydro-3-deoxy-6-phospho-D-gluconate <=> D-Glyceraldehyde 3-phosphate + Pyruvate. Reaction R05605.

## C4-dicarboxylic acid cycle, NADP - malic enzyme type (module M00172, partly present)
1. Phosphoenolpyruvate <=> Oxaloacetate. Orthophosphate + Oxaloacetate <=> H2O + Phosphoenolpyruvate + CO2 (R00345, EC 4.1.1.31). Catalysed by phosphoenolpyruvate carboxylase: ppc (ACN2C6_09700).
2. Oxaloacetate <=> (S)-Malate. Reaction R00343.
3. (S)-Malate <=> Pyruvate + CO2. Reaction R00216.
4. Pyruvate <=> Phosphoenolpyruvate. ATP + Pyruvate + Orthophosphate <=> AMP + Phosphoenolpyruvate + Diphosphate (R00206, EC 2.7.9.1). Catalysed by pyruvate, orthophosphate dikinase: ppdK (ACN2C6_08205).

## Further reactions
  Acetyl-CoA <=> Malonyl-CoA. ATP + Acetyl-CoA + HCO3- <=> ADP + Orthophosphate + Malonyl-CoA (R00742, EC 6.4.1.2). Catalysed by acetyl-CoA carboxylase, biotin carboxylase subunit: accC (ACN2C6_08440); acetyl-CoA carboxylase carboxyl transferase subunit beta: ACN2C6_18935.
  Fumarate <=> (S)-Malate. (S)-Malate <=> Fumarate + H2O (R01082, EC 4.2.1.2). Catalysed by fumarate hydratase, class II: fumC (ACN2C6_05000).
  L-erythro-3-Methylmalyl-CoA <=> 2-Methylfumaryl-CoA. L-erythro-3-Methylmalyl-CoA <=> 2-Methylfumaryl-CoA + H2O (R05076, EC 4.2.1.148). Catalysed by 2-methylfumaryl-CoA hydratase: ACN2C6_17860.
  Succinate <=> Succinyl-CoA. ATP + Succinate + CoA <=> ADP + Orthophosphate + Succinyl-CoA (R00405, EC 6.2.1.5). Catalysed by succinyl-CoA synthetase alpha subunit: sucD (ACN2C6_15465); succinyl-CoA synthetase beta subunit: sucC (ACN2C6_15470).
  2-Oxoglutarate <=> L-Glutamate. L-Glutamate + NADP+ + H2O <=> 2-Oxoglutarate + Ammonia + NADPH + H+ (R00248, EC 1.4.1.13). Catalysed by glutamate synthase (NADPH) large chain: gltB (ACN2C6_17020).
  3-Phospho-D-glyceroyl phosphate <=> D-Glyceraldehyde 3-phosphate. D-Glyceraldehyde 3-phosphate + Orthophosphate + NAD+ <=> 3-Phospho-D-glyceroyl phosphate + NADH + H+ (R01061, EC 1.2.1.12). Catalysed by glyceraldehyde 3-phosphate dehydrogenase (phosphorylating): gap (ACN2C6_17145).
  D-Ribose 5-phosphate <=> D-Ribulose 5-phosphate (R01056, EC 5.3.1.6). Catalysed by ribose 5-phosphate isomerase A: rpiA (ACN2C6_10745).
  beta-D-Glucose 6-phosphate <=> D-Glucono-1,5-lactone 6-phosphate. beta-D-Glucose 6-phosphate + NAD+ <=> D-Glucono-1,5-lactone 6-phosphate + NADH + H+ (R10907, EC 1.1.1.363). Catalysed by glucose-6-phosphate 1-dehydrogenase: zwf.
  Acetate <=> Acetyl-CoA. ATP + Acetate + CoA <=> AMP + Diphosphate + Acetyl-CoA (R00235, EC 6.2.1.1). Catalysed by acetyl-CoA synthetase: acs (ACN2C6_16785).
  Sulfate <=> Adenylyl sulfate. ATP + Sulfate <=> Diphosphate + Adenylyl sulfate (R00529, EC 2.7.7.4). Catalysed by bifunctional enzyme CysN/CysC: cysN (ACN2C6_09755); sulfate adenylyltransferase subunit 2: cysD (ACN2C6_09750).
  Adenylyl sulfate <=> 3'-Phosphoadenylyl sulfate. ATP + Adenylyl sulfate <=> ADP + 3'-Phosphoadenylyl sulfate (R00509, EC 2.7.1.25). Catalysed by bifunctional enzyme CysN/CysC: cysN.
  Pyruvate <=> Phosphoenolpyruvate. ATP + Pyruvate <=> ADP + Phosphoenolpyruvate (R00200, EC 2.7.1.40). Catalysed by pyruvate kinase: pyk (ACN2C6_05345).
  Pyruvate <=> Acetyl-CoA. Pyruvate + CoA + NAD+ <=> Acetyl-CoA + CO2 + NADH + H+ (R00209, EC 1.2.1.104). Catalysed by dihydrolipoyl dehydrogenase: lpdA (ACN2C6_07580), lpdA (ACN2C6_15430).
  L-Glutamate <=> L-Glutamine. 2 L-Glutamate + NADP+ <=> L-Glutamine + 2-Oxoglutarate + NADPH + H+ (R00114, EC 1.4.1.13). Catalysed by glutamate synthase (NADPH) large chain: gltB.
  2-Oxoglutarate <=> Succinyl-CoA. 2-Oxoglutarate + CoA + NAD+ <=> Succinyl-CoA + CO2 + NADH + H+ (R08549, EC 1.2.1.105). Catalysed by dihydrolipoyl dehydrogenase: lpdA; 2-oxoglutarate dehydrogenase E2 component (dihydrolipoamide succinyltransferase): odhB (ACN2C6_15455).
  L-Glutamate <=> L-Glutamyl-tRNA(Glu). tRNA(Glu) + L-Glutamate + ATP <=> L-Glutamyl-tRNA(Glu) + Diphosphate + AMP (R05578, EC 6.1.1.17). Catalysed by glutamyl-tRNA synthetase: gltX (ACN2C6_07410).
  5-Aminolevulinate <=> Porphobilinogen. 2 5-Aminolevulinate <=> Porphobilinogen + 2 H2O (R00036, EC 4.2.1.24). Catalysed by porphobilinogen synthase: hemB (ACN2C6_08925).
  Porphobilinogen <=> Hydroxymethylbilane. 4 Porphobilinogen + H2O <=> Hydroxymethylbilane + 4 Ammonia (R00084, EC 2.5.1.61). Catalysed by hydroxymethylbilane synthase: hemC (ACN2C6_16750).
  L-Serine <=> O-Acetyl-L-serine. L-Serine + Acetyl-CoA <=> O-Acetyl-L-serine + CoA (R00586, EC 2.3.1.30). Catalysed by serine O-acetyltransferase: cysE (ACN2C6_12345).
  2-Phospho-D-glycerate <=> 3-Phospho-D-glycerate (R01518, EC 5.4.2.11). Catalysed by 2,3-bisphosphoglycerate-dependent phosphoglycerate mutase: gpmA (ACN2C6_05965).
  4-Maleylacetoacetate <=> 4-Fumarylacetoacetate (R03181, EC 5.2.1.2). Catalysed by maleylacetoacetate isomerase: maiA (ACN2C6_18735).
  2-Dehydro-3-deoxy-D-gluconate <=> (4S)-4,6-Dihydroxy-2,5-dioxohexanoate. 2-Dehydro-3-deoxy-D-gluconate + NAD+ <=> (4S)-4,6-Dihydroxy-2,5-dioxohexanoate + NADH + H+ (R01542, EC 1.1.1.127). Catalysed by 2-dehydro-3-deoxy-D-gluconate 5-dehydrogenase: kduD (ACN2C6_09705).
  (S)-Allantoin <=> Allantoate. (S)-Allantoin + H2O <=> Allantoate (R02425, EC 3.5.2.5). Catalysed by allantoinase: puuE (ACN2C6_12065).
  O-Phospho-L-serine <=> L-Serine. O-Phospho-L-serine + H2O <=> L-Serine + Orthophosphate (R00582, EC 3.1.3.3). Catalysed by phosphoserine phosphatase: serB (ACN2C6_05070).
  D-Glucose 1-phosphate <=> alpha-D-Glucose 6-phosphate (R00959, EC 5.4.2.2). Catalysed by phosphoglucomutase: pgm (ACN2C6_00200).
  L-Homoserine <=> O-Phospho-L-homoserine. ATP + L-Homoserine <=> ADP + O-Phospho-L-homoserine (R01771, EC 2.7.1.39). Catalysed by homoserine kinase type II: thrB (ACN2C6_15620).
  L-Homoserine <=> O-Succinyl-L-homoserine. Succinyl-CoA + L-Homoserine <=> CoA + O-Succinyl-L-homoserine (R01777, EC 2.3.1.46). Catalysed by homoserine O-acetyltransferase/O-succinyltransferase: metX (ACN2C6_14865).
  N-Succinyl-LL-2,6-diaminoheptanedioate <=> LL-2,6-Diaminoheptanedioate. N-Succinyl-LL-2,6-diaminoheptanedioate + H2O <=> Succinate + LL-2,6-Diaminoheptanedioate (R02734, EC 3.5.1.18). Catalysed by succinyl-diaminopimelate desuccinylase: dapE (ACN2C6_00730).
  LL-2,6-Diaminoheptanedioate <=> meso-2,6-Diaminoheptanedioate (R02735, EC 5.1.1.7). Catalysed by diaminopimelate epimerase: dapF (ACN2C6_17770).
  2,3,4,5-Tetrahydrodipicolinate <=> (2S,4S)-4-Hydroxy-2,3,4,5-tetrahydrodipicolinate. 2,3,4,5-Tetrahydrodipicolinate + NAD+ + H2O <=> (2S,4S)-4-Hydroxy-2,3,4,5-tetrahydrodipicolinate + NADH + H+ (R04198, EC 1.17.1.8). Catalysed by 4-hydroxy-tetrahydrodipicolinate reductase: dapB (ACN2C6_18880).
  2,3,4,5-Tetrahydrodipicolinate <=> (2S,4S)-4-Hydroxy-2,3,4,5-tetrahydrodipicolinate. 2,3,4,5-Tetrahydrodipicolinate + NADP+ + H2O <=> (2S,4S)-4-Hydroxy-2,3,4,5-tetrahydrodipicolinate + NADPH + H+ (R04199, EC 1.17.1.8). Catalysed by 4-hydroxy-tetrahydrodipicolinate reductase: dapB.
  2,3,4,5-Tetrahydrodipicolinate <=> N-Succinyl-2-L-amino-6-oxoheptanedioate. Succinyl-CoA + 2,3,4,5-Tetrahydrodipicolinate + H2O <=> CoA + N-Succinyl-2-L-amino-6-oxoheptanedioate (R04365, EC 2.3.1.117). Catalysed by 2,3,4,5-tetrahydropyridine-2,6-dicarboxylate N-succinyltransferase: dapD (ACN2C6_00745).

## Modules complete in this genome
  Pentose phosphate pathway, non-oxidative phase, fructose-6P => ribose-5P (M00007)
